Alanine and Aspartate Metabolism in an organism or community that the file does not name
Subsystem of SRR9206224.asm1 (Gibbons-Lab/2021_microbiome_course_data), a genome-scale metabolic model of an organism or community that the file does not name. It holds 5 reactions and 9 genes.
The model file names no subsystems; reactions are grouped by the subsystem or pathway that their identifiers have in BiGG, VMH, KEGG or MetaCyc, so a group may be only a fragment of its pathway.

reaction | equation | compartment | EC | gene rule | PMID
Alanine racemase | L-Alanine <=> D-Alanine | cytosol | 5.1.1.1 | k141_10_17 or k141_25_221 or k141_25_70 | -
L-alanine transaminase | 2-Oxoglutarate + L-Alanine <=> L-Glutamate + Pyruvate | cytosol | 2.6.1.2 | k141_10_7 or k141_19_131 or k141_26_44 or k141_43_136 | -
Aspartate transaminase | 2-Oxoglutarate + L-Aspartate <=> L-Glutamate + Oxaloacetate | cytosol | 2.6.1.1 | k141_10_7 or k141_19_131 or k141_25_22 or k141_43_136 | -
L-aspartate oxidase | L-Aspartate + H2O + O2 => Hydrogen peroxide + Ammonium + Oxaloacetate | cytosol | 1.4.3.16, 1.4.3.2 | k141_31_41 | -
Asparagine synthetase | L-Aspartate + ATP + Ammonium => AMP + L-Asparagine + H+ + Diphosphate | cytosol | 6.3.1.1, 6.3.5.4 | - | -

Genes: k141_10_17, k141_25_221, k141_25_70, k141_10_7, k141_19_131, k141_26_44, k141_43_136, k141_31_41, k141_25_22